YL31 (AGStecher/OMM12-Resource), a genome-scale metabolic model of Flavonifractor plautii: subsystems with one or two reactions (part 3 of 3)

1. ATP:D-tagatose-6-phosphate 1-phosphotransferase, EC 2.7.1.11
   ATP + D-Tagatose 6-phosphate → H+ + ADP + D-Tagatose 1,6-biphosphate  (cytosol)
   Genes: QQR05955_1
Subsystem: fructose degradation

1. N-[(R)-4'-Phosphopantothenoyl]-L-cysteine carboxy-lyase, EC 4.1.1.36
   H+ + (R)-4'-Phosphopantothenoyl-L-cysteine → CO2 + Phosphopantetheine  (cytosol)
   Genes: QQR07633_1
Subsystem: coenzyme A biosynthesis II (eukaryotic)

1. 4-Trimethylammoniobutanal:NAD+ 1-oxidoreductase, EC 1.2.1.3, 1.1.1.70
   H2O + NAD + 4-Trimethylammoniobutanal ⇌ 2 H+ + NADH + gamma-butyrobetaine  (cytosol)
   Genes: QQR07692_1
Subsystem: L-carnitine biosynthesis

1. L-glutamate 5-semialdehyde dehydratase (spontaneous)
   L-Glutamate5-semialdehyde → H2O + H+ + 1-Pyrroline-5-carboxylate  (cytosol)
2. L-erythro-4-Hydroxyglutamate:NAD+ oxidoreductase, EC 1.5.5.2
   2 H+ + NADH + 4-Hydroxy-L-glutamate ⇌ H2O + NAD + L-4-Hydroxyglutamatesemialdehyde  (cytosol)
Subsystem: ethylene biosynthesis II (microbes)

1. L-glutamate 5-semialdehyde dehydratase (spontaneous)
   L-Glutamate5-semialdehyde → H2O + H+ + 1-Pyrroline-5-carboxylate  (cytosol)
Subsystem: indolmycin biosynthesis

1. myo-inositol-hexakisphosphate 4-phosphohydrolase, EC 3.1.3.62, 3.1.3.26
   H2O + Phytate → Phosphate + H+ + Inositol 1,2,3,5,6-pentakisphosphate  (cytosol)
   Genes: QQR05103_1 or QQR07450_1
2. myo-inositol-hexakisphosphate 4-phosphohydrolase, EC 3.1.3.62, 3.1.3.26
   H2O + Phytate → Phosphate + 6 H+ + (1R,2R,3S,4R,5S,6S)-6-hydroxycyclohexane-1,2,3,4,5-pentayl pentakis(phosphate)  (cytosol)
   Genes: QQR05103_1 or QQR07450_1
Subsystem: phytate degradation I

1. myo-inositol-hexakisphosphate 4-phosphohydrolase, EC 3.1.3.62, 3.1.3.26
   H2O + Phytate → Phosphate + H+ + Inositol 1,2,3,5,6-pentakisphosphate  (cytosol)
   Genes: QQR05103_1 or QQR07450_1
Subsystem: phytate degradation II

1. myo-inositol-hexakisphosphate 4-phosphohydrolase, EC 3.1.3.62, 3.1.3.26
   H2O + Phytate → Phosphate + H+ + Inositol 1,2,3,5,6-pentakisphosphate  (cytosol)
   Genes: QQR05103_1 or QQR07450_1
Subsystem: D-myo-inositol (1,3,4)-trisphosphate biosynthesis

1. Guanosine 3'-diphosphate 5'-triphosphate 5'-phosphohydrolase, EC 3.6.1.40
   H2O + Guanosine 5'-triphosphate,3'-diphosphate → Phosphate + H+ + Guanosine 3',5'-bis(diphosphate)  (cytosol)
Subsystem: polyphosphate metabolism

1. ATP:selenide, water phosphotransferase, EC 2.7.9.3
   H2O + ATP + Selenide ⇌ Phosphate + 2 H+ + AMP + Selenophosphate  (cytosol)
   Genes: QQR07079_1
2. L-Serine:tRNA(Ser) ligase (AMP-forming), EC 6.1.1.11
   ATP + L-Serine + tRNA(Ser) ⇌ PPi + 2 H+ + AMP + L-Seryl-tRNA(Ser)  (cytosol)
   Genes: QQR07618_1
Subsystem: L-selenocysteine biosynthesis II (archaea and eukaryotes)

1. L-Dopachrome delta7-delta2-isomerase, EC 5.3.3.12
   L-Dopachrome → DHICA  (cytosol)
   Genes: QQR06539_1
Subsystem: eumelanin biosynthesis

1. Magnesium-protoporphyrin IX chelatase, EC 6.6.1.1
   H2O + ATP + Mg + Protoporphyrin ⇌ Phosphate + 3 H+ + ADP + Mg-protoporphyrin IX  (cytosol)
   Genes: QQR04623_1 and QQR04624_1
Subsystem: 3,8-divinyl-chlorophyllide a biosynthesis I (aerobic, light-dependent)

1. Magnesium-protoporphyrin IX chelatase, EC 6.6.1.1
   H2O + ATP + Mg + Protoporphyrin ⇌ Phosphate + 3 H+ + ADP + Mg-protoporphyrin IX  (cytosol)
   Genes: QQR04623_1 and QQR04624_1
Subsystem: 3,8-divinyl-chlorophyllide a biosynthesis II (anaerobic)

1. Magnesium-protoporphyrin IX chelatase, EC 6.6.1.1
   H2O + ATP + Mg + Protoporphyrin ⇌ Phosphate + 3 H+ + ADP + Mg-protoporphyrin IX  (cytosol)
   Genes: QQR04623_1 and QQR04624_1
Subsystem: 3,8-divinyl-chlorophyllide a biosynthesis III (aerobic, light independent)

1. O3-Acetyl-L-serine acetate-lyase (adding 3,4-dihydroxypyridin-1-yl), EC 2.5.1.52
   O-Acetyl-L-serine + 3,4-Dihydroxypyridine ⇌ 2 H+ + Acetate + 3-(3,4-Dihydroxypyridin-1-yl)-L-alanine  (cytosol)
   Genes: QQR04514_1
Subsystem: mimosine biosynthesis

1. 5-Phospho-D-ribosylamine:glycine ligase (ADP-forming), EC 6.3.4.13, 6.3.1.3
   ATP + Glycine + 5-Phosphoribosylamine → Phosphate + H+ + ADP + GAR  (cytosol)
   Genes: QQR06136_1
2. 2-(Formamido)-N1-(5-phosphoribosyl)acetamidine cyclo-ligase (ADP-forming), EC 6.3.3.1
   ATP + 5'-Phosphoribosylformylglycinamidine → Phosphate + H+ + ADP + AIR  (cytosol)
   Genes: QQR06129_1
Subsystem: 5-aminoimidazole ribonucleotide biosynthesis II

1. Nicotinate-nucleotide:dimethylbenzimidazole phospho-D-ribosyltransferase, EC 2.4.2.21
   Nicotinate ribonucleotide + Dimethylbenzimidazole ⇌ H+ + Niacin + alpha-Ribazole 5'-phosphate  (cytosol)
   Genes: QQR06933_1
2. Nicotinate-nucleotide 5-hydroxybenzimidazole phosphoribosyltransferase, EC 2.4.2.21
   Nicotinate ribonucleotide + 5-hydroxybenzimidazole → H+ + Niacin + N1-(5-Phospho-alpha-D-ribosyl)-5-hydroxybenzimidazole  (cytosol)
   Genes: QQR06933_1
Subsystem: adenosylcobalamin biosynthesis from adenosylcobinamide-GDP I

1. Nicotinate-nucleotide:dimethylbenzimidazole phospho-D-ribosyltransferase, EC 2.4.2.21
   Nicotinate ribonucleotide + Dimethylbenzimidazole ⇌ H+ + Niacin + alpha-Ribazole 5'-phosphate  (cytosol)
   Genes: QQR06933_1
2. Nicotinate-nucleotide 5-hydroxybenzimidazole phosphoribosyltransferase, EC 2.4.2.21
   Nicotinate ribonucleotide + 5-hydroxybenzimidazole → H+ + Niacin + N1-(5-Phospho-alpha-D-ribosyl)-5-hydroxybenzimidazole  (cytosol)
   Genes: QQR06933_1
Subsystem: adeninyl adenosylcobamide biosynthesis from adenosylcobinamide-GDP

1. Nicotinate-nucleotide:dimethylbenzimidazole phospho-D-ribosyltransferase, EC 2.4.2.21
   Nicotinate ribonucleotide + Dimethylbenzimidazole ⇌ H+ + Niacin + alpha-Ribazole 5'-phosphate  (cytosol)
   Genes: QQR06933_1
2. Nicotinate-nucleotide 5-hydroxybenzimidazole phosphoribosyltransferase, EC 2.4.2.21
   Nicotinate ribonucleotide + 5-hydroxybenzimidazole → H+ + Niacin + N1-(5-Phospho-alpha-D-ribosyl)-5-hydroxybenzimidazole  (cytosol)
   Genes: QQR06933_1
Subsystem: 2-methyladeninyl adenosylcobamide biosynthesis from adenosylcobinamide-GDP

1. Nicotinate-nucleotide:dimethylbenzimidazole phospho-D-ribosyltransferase, EC 2.4.2.21
   Nicotinate ribonucleotide + Dimethylbenzimidazole ⇌ H+ + Niacin + alpha-Ribazole 5'-phosphate  (cytosol)
   Genes: QQR06933_1
2. Nicotinate-nucleotide 5-hydroxybenzimidazole phosphoribosyltransferase, EC 2.4.2.21
   Nicotinate ribonucleotide + 5-hydroxybenzimidazole → H+ + Niacin + N1-(5-Phospho-alpha-D-ribosyl)-5-hydroxybenzimidazole  (cytosol)
   Genes: QQR06933_1
Subsystem: 5-methoxy-6-methylbenzimidazolyl adenosylcobamide biosynthesis from adenosylcobinamide-GDP

1. Nicotinate-nucleotide:dimethylbenzimidazole phospho-D-ribosyltransferase, EC 2.4.2.21
   Nicotinate ribonucleotide + Dimethylbenzimidazole ⇌ H+ + Niacin + alpha-Ribazole 5'-phosphate  (cytosol)
   Genes: QQR06933_1
2. Nicotinate-nucleotide 5-hydroxybenzimidazole phosphoribosyltransferase, EC 2.4.2.21
   Nicotinate ribonucleotide + 5-hydroxybenzimidazole → H+ + Niacin + N1-(5-Phospho-alpha-D-ribosyl)-5-hydroxybenzimidazole  (cytosol)
   Genes: QQR06933_1
Subsystem: 5-methoxybenzimidazolyl adenosylcobamide biosynthesis from adenosylcobinamide-GDP

1. Nicotinate-nucleotide:dimethylbenzimidazole phospho-D-ribosyltransferase, EC 2.4.2.21
   Nicotinate ribonucleotide + Dimethylbenzimidazole ⇌ H+ + Niacin + alpha-Ribazole 5'-phosphate  (cytosol)
   Genes: QQR06933_1
2. Nicotinate-nucleotide 5-hydroxybenzimidazole phosphoribosyltransferase, EC 2.4.2.21
   Nicotinate ribonucleotide + 5-hydroxybenzimidazole → H+ + Niacin + N1-(5-Phospho-alpha-D-ribosyl)-5-hydroxybenzimidazole  (cytosol)
   Genes: QQR06933_1
Subsystem: 5-methylbenzimidazolyl adenosylcobamide biosynthesis from adenosylcobinamide-GDP

1. Nicotinate-nucleotide:dimethylbenzimidazole phospho-D-ribosyltransferase, EC 2.4.2.21
   Nicotinate ribonucleotide + Dimethylbenzimidazole ⇌ H+ + Niacin + alpha-Ribazole 5'-phosphate  (cytosol)
   Genes: QQR06933_1
2. Nicotinate-nucleotide 5-hydroxybenzimidazole phosphoribosyltransferase, EC 2.4.2.21
   Nicotinate ribonucleotide + 5-hydroxybenzimidazole → H+ + Niacin + N1-(5-Phospho-alpha-D-ribosyl)-5-hydroxybenzimidazole  (cytosol)
   Genes: QQR06933_1
Subsystem: 5-hydroxybenzimidazolyl adenosylcobamide biosynthesis from adenosylcobinamide-GDP

1. Nicotinate-nucleotide:dimethylbenzimidazole phospho-D-ribosyltransferase, EC 2.4.2.21
   Nicotinate ribonucleotide + Dimethylbenzimidazole ⇌ H+ + Niacin + alpha-Ribazole 5'-phosphate  (cytosol)
   Genes: QQR06933_1
2. Nicotinate-nucleotide 5-hydroxybenzimidazole phosphoribosyltransferase, EC 2.4.2.21
   Nicotinate ribonucleotide + 5-hydroxybenzimidazole → H+ + Niacin + N1-(5-Phospho-alpha-D-ribosyl)-5-hydroxybenzimidazole  (cytosol)
   Genes: QQR06933_1
Subsystem: benzimidazolyl adenosylcobamide biosynthesis from adenosylcobinamide-GDP

1. 3-Phosphoserine:2-oxoglutarate aminotransferase, EC 2.6.1.52
   2-Oxoglutarate + phosphoserine ⇌ L-Glutamate + 3-Phosphonooxypyruvate  (cytosol)
   Genes: QQR07028_1
2. O-Phospho-4-hydroxy-L-threonine:2-oxoglutarate aminotransferase, EC 2.6.1.52
   2-Oxoglutarate + 4-(Phosphonooxy)-threonine ⇌ L-Glutamate + 2-Oxo-3-hydroxy-4-phosphobutanoate  (cytosol)
   Genes: QQR07028_1
Subsystem: L-serine biosynthesis I

1. N2-succinyl-L-ornithine:2-oxoglutarate 5-aminotransferase, EC 2.6.1.81
   2-Oxoglutarate + N2-Succinyl-L-ornithine ⇌ L-Glutamate + N-Succinyl-L-glutamate 5-semialdehyde  (cytosol)
   Genes: QQR05562_1
Subsystem: L-arginine degradation II (AST pathway)

1. 5-Methylthio-5-deoxy-D-ribose-1-phosphate ketol-isomerase, EC 5.3.1.23
   methylthioribose-1-phosphate ⇌ methylthioribulose-1-phosphate  (cytosol)
   Genes: QQR06085_1
2. S-methyl-5-thioribose-1-phosphate isomerase, EC 5.3.1.23
   5-Deoxyribose-1-phosphate ⇌ 5-deoxy-D-ribulose-1-phosphate-c0  (cytosol)
   Genes: QQR06085_1
Subsystem: S-methyl-5-thio-alpha-D-ribose 1-phosphate degradation I

1. 5-Methylthio-5-deoxy-D-ribose-1-phosphate ketol-isomerase, EC 5.3.1.23
   methylthioribose-1-phosphate ⇌ methylthioribulose-1-phosphate  (cytosol)
   Genes: QQR06085_1
2. S-methyl-5-thioribose-1-phosphate isomerase, EC 5.3.1.23
   5-Deoxyribose-1-phosphate ⇌ 5-deoxy-D-ribulose-1-phosphate-c0  (cytosol)
   Genes: QQR06085_1
Subsystem: 5'-deoxyadenosine degradation I

1. 5-Methylthio-5-deoxy-D-ribose-1-phosphate ketol-isomerase, EC 5.3.1.23
   methylthioribose-1-phosphate ⇌ methylthioribulose-1-phosphate  (cytosol)
   Genes: QQR06085_1
2. S-methyl-5-thioribose-1-phosphate isomerase, EC 5.3.1.23
   5-Deoxyribose-1-phosphate ⇌ 5-deoxy-D-ribulose-1-phosphate-c0  (cytosol)
   Genes: QQR06085_1
Subsystem: 5'-deoxyadenosine degradation II

1. L-erythro-4-Hydroxyglutamate:NAD+ oxidoreductase, EC 1.5.5.2
   2 H+ + NADH + 4-Hydroxy-L-glutamate ⇌ H2O + NAD + L-4-Hydroxyglutamatesemialdehyde  (cytosol)
2. proline oxidase, EC 1.5.1.2
   L-Proline + Ubiquinone-8 → H+ + 1-Pyrroline-5-carboxylate + Ubiquinol-8  (cytosol)
   Genes: QQR06340_1
Subsystem: proline to cytochrome bo oxidase electron transfer

1. L-erythro-4-Hydroxyglutamate:NAD+ oxidoreductase, EC 1.5.5.2
   2 H+ + NADH + 4-Hydroxy-L-glutamate ⇌ H2O + NAD + L-4-Hydroxyglutamatesemialdehyde  (cytosol)
2. proline oxidase, EC 1.5.1.2
   L-Proline + Ubiquinone-8 → H+ + 1-Pyrroline-5-carboxylate + Ubiquinol-8  (cytosol)
   Genes: QQR06340_1
Subsystem: (5R)-carbapenem carboxylate biosynthesis

1. rxn03427, EC 3.4.13.19
   H2O + LTD4 ⇌ Glycine + LTE4  (cytosol)
   Genes: QQR05868_1 or QQR07269_1
Subsystem: leukotriene biosynthesis

1. rxn03427, EC 3.4.13.19
   H2O + LTD4 ⇌ Glycine + LTE4  (cytosol)
   Genes: QQR05868_1 or QQR07269_1
Subsystem: gliotoxin biosynthesis

1. rxn03427, EC 3.4.13.19
   H2O + LTD4 ⇌ Glycine + LTE4  (cytosol)
   Genes: QQR05868_1 or QQR07269_1
Subsystem: peptido-conjugates in tissue regeneration biosynthesis

1. rxn03427, EC 3.4.13.19
   H2O + LTD4 ⇌ Glycine + LTE4  (cytosol)
   Genes: QQR05868_1 or QQR07269_1
Subsystem: arachidonate metabolites biosynthesis

1. Amidinoproclavaminate amidinohydrolase, EC 3.5.3.22
   H2O + Amidinoproclavaminate → Urea + Proclavaminate  (cytosol)
   Genes: QQR04469_1
2. rxn03762, EC 2.5.1.66
   L-Arginine + Glyceraldehyde3-phosphate → Phosphate + H+ + L-N2-(2-Carboxyethyl)arginine  (cytosol)
   Genes: QQR05174_1
Subsystem: clavulanate biosynthesis

1. Benzylsuccinate fumarate-lyase, EC 4.1.99.11
   Fumarate + Toluol → Benzylsuccinate  (cytosol)
   Genes: QQR07503_1
Subsystem: toluene degradation to benzoyl-CoA (anaerobic)

1. mycothiol:NAD+ oxidoreductase, EC 1.8.1.15
   NAD + 2 Mycothiol ⇌ H+ + NADH + Mycothione  (cytosol)
   Genes: QQR05078_1 or QQR06420_1
2. mycothiol:NADP+ oxidoreductase, EC 1.8.1.15
   NADP + 2 Mycothiol ⇌ H+ + NADPH + Mycothione  (cytosol)
   Genes: QQR05078_1 or QQR06420_1
Subsystem: mycothiol oxidation

1. L-threonine-O-3-phosphate carboxy-lyase, EC 4.1.1.81
   H+ + L-Threonine phosphate → CO2 + (R)-1-Aminopropan-2-yl phosphate  (cytosol)
   Genes: QQR06927_1
Subsystem: aminopropanol phosphate biosynthesis I

1. Acetyl-CoA carbon-dioxide ligase, EC 2.1.3.15
   Acetyl-CoA + carboxybiotin → Malonyl-CoA + BIOT  (cytosol)
   Genes: QQR05413_1 and QQR05414_1
2. Acetyl-CoA:carbon-dioxide ligase (ADP-forming), EC 2.1.3.15
   Acetyl-CoA + Carboxybiotin-carboxyl-carrier protein → Malonyl-CoA + Holo-[carboxylase]  (cytosol)
   Genes: QQR05413_1 and QQR05414_1
Subsystem: candicidin biosynthesis

1. Malonyl-CoA:[acyl-carrier-protein] S-malonyltransferase, EC 2.3.1.85, 2.3.1.86
   Malonyl-CoA + ACP → CoA + Malonyl-acyl-carrierprotein-  (cytosol)
   Genes: QQR05409_1 or QQR05412_1
Subsystem: mycobactin biosynthesis

1. Malonyl-CoA:[acyl-carrier-protein] S-malonyltransferase, EC 2.3.1.85, 2.3.1.86
   Malonyl-CoA + ACP → CoA + Malonyl-acyl-carrierprotein-  (cytosol)
   Genes: QQR05409_1 or QQR05412_1
Subsystem: fatty acid biosynthesis (plant mitochondria)

1. Malonyl-CoA:[acyl-carrier-protein] S-malonyltransferase, EC 2.3.1.85, 2.3.1.86
   Malonyl-CoA + ACP → CoA + Malonyl-acyl-carrierprotein-  (cytosol)
   Genes: QQR05409_1 or QQR05412_1
Subsystem: mupirocin biosynthesis

1. Malonyl-CoA:[acyl-carrier-protein] S-malonyltransferase, EC 2.3.1.85, 2.3.1.86
   Malonyl-CoA + ACP → CoA + Malonyl-acyl-carrierprotein-  (cytosol)
   Genes: QQR05409_1 or QQR05412_1
Subsystem: bryostatin biosynthesis

1. Malonyl-CoA:[acyl-carrier-protein] S-malonyltransferase, EC 2.3.1.85, 2.3.1.86
   Malonyl-CoA + ACP → CoA + Malonyl-acyl-carrierprotein-  (cytosol)
   Genes: QQR05409_1 or QQR05412_1
Subsystem: pederin biosynthesis

1. Malonyl-CoA:[acyl-carrier-protein] S-malonyltransferase, EC 2.3.1.85, 2.3.1.86
   Malonyl-CoA + ACP → CoA + Malonyl-acyl-carrierprotein-  (cytosol)
   Genes: QQR05409_1 or QQR05412_1
Subsystem: PWY-8438

1. L-Glutamate:ferredoxin oxidoreductase (transaminating), EC 1.4.7.1
   2 H+ + 2-Oxoglutarate + L-Glutamine + 2 Reducedferredoxin → 2 L-Glutamate + 2 Oxidizedferredoxin  (cytosol)
   Genes: QQR05569_1
Subsystem: L-glutamate biosynthesis V

1. pyruvate ferredoxin oxidoreductase, EC 1.2.7.1, 1.2.7.2
   H+ + CO2 + Acetyl-CoA + 2 Reducedferredoxin ⇌ Pyruvate + CoA + 2 Oxidizedferredoxin  (cytosol)
Subsystem: PYR-ACCOA-FROX

1. 2-oxobutanoate:ferredoxin 2-oxidoreductase (CoA-propionylating), EC 1.2.7.1, 1.2.7.2
   CoA + 2-Oxobutyrate + 2 Oxidizedferredoxin → H+ + CO2 + Propionyl-CoA + 2 Reducedferredoxin  (cytosol)
   Genes: QQR06599_1
Subsystem: 2-oxobutanoate degradation II

1. UDP-N-acetyl-D-glucosamine:beta-D-galactosyl-1,4-N-acetyl-D-glucosaminide beta-1,6-N-acetyl-D-glucosaminyltransferase, EC 2.4.1.150
   UDP-N-acetylglucosamine + beta-D-Galactosyl-1,4-N-acetyl-D-glucosaminyl-R ⇌ UDP + N-Acetyl-beta-D-glucosaminyl-1,6-beta-D-galactosyl-1,4-N-acetyl-D- glucosaminyl-R  (cytosol)
   Genes: QQR07059_1
Subsystem: i antigen and I antigen biosynthesis

1. Cyclomaltodextrin dextrin-hydrolase (decyclizing), EC 3.2.1.54, 3.2.1.12, 3.2.1.13
   H2O + Cyclomaltodextrin ⇌ Maltodextrin  (cytosol)
   Genes: QQR04449_1
Subsystem: starch degradation IV

1. tRNA-guanine:queuine tRNA-ribosyltransferase, EC 2.4.2.29
   Base Q + tRNA guanine ⇌ H+ + Guanine + tRNA queuine  (cytosol)
   Genes: QQR05842_1
Subsystem: queuosine biosynthesis

1. tRNA-guanine:queuine tRNA-ribosyltransferase, EC 2.4.2.29
   Base Q + tRNA guanine ⇌ H+ + Guanine + tRNA queuine  (cytosol)
   Genes: QQR05842_1
Subsystem: queuosine biosynthesis III (queuosine salvage)

1. Aminoacyl-tRNA aminoacylhydrolase, EC 3.1.1.29
   H2O + N-Substituted aminoacyl-tRNA ⇌ H+ + tRNA + N-Substituted amino acid  (cytosol)
   Genes: QQR07574_1
Subsystem: L-cysteine biosynthesis II (tRNA-dependent)

1. Phospholipid:1,2-diacyl-sn-glycerol O-acyltransferase, EC 2.3.1.158
   1,2-Diacyl-sn-glycerol + Phospholipid ⇌ Triglyceride + Lysophospholipid  (cytosol)
   Genes: QQR04831_1 or QQR05359_1 or QQR07229_1
Subsystem: phospholipid remodeling (phosphatidylcholine, yeast)

1. Phospholipid:1,2-diacyl-sn-glycerol O-acyltransferase, EC 2.3.1.158
   1,2-Diacyl-sn-glycerol + Phospholipid ⇌ Triglyceride + Lysophospholipid  (cytosol)
   Genes: QQR04831_1 or QQR05359_1 or QQR07229_1
Subsystem: diacylglycerol and triacylglycerol biosynthesis

1. Atrazine chlorohydrolase, EC 3.8.1.8
   H2O + Atrazine ⇌ H+ + Hydroxyatrazine + Cl-  (cytosol)
   Genes: QQR06585_1
Subsystem: atrazine degradation III

1. D-Ala-D-Ala dipeptidase, EC 3.4.13.22
   H2O + Ala-Ala → 2 D-Alanine  (cytosol)
Subsystem: vancomycin resistance I

1. UDP-N-acetyl-D-glucosamine:undecaprenyl-phosphate N-acetyl-D-glucosamine phosphotransferase, EC 2.7.8.33
   UDP-N-acetylglucosamine + Undecaprenylphosphate ⇌ UMP + Undecaprenyl diphospho N-acetyl-glucosamine  (cytosol)
   Genes: QQR05704_1
Subsystem: enterobacterial common antigen biosynthesis

1. UDP-N-acetyl-D-glucosamine:undecaprenyl-phosphate N-acetyl-D-glucosamine phosphotransferase, EC 2.7.8.33
   UDP-N-acetylglucosamine + Undecaprenylphosphate ⇌ UMP + Undecaprenyl diphospho N-acetyl-glucosamine  (cytosol)
   Genes: QQR05704_1
Subsystem: H. pylori 26695 O-antigen biosynthesis

1. UDP-N-acetyl-D-glucosamine:undecaprenyl-phosphate N-acetyl-D-glucosamine phosphotransferase, EC 2.7.8.33
   UDP-N-acetylglucosamine + Undecaprenylphosphate ⇌ UMP + Undecaprenyl diphospho N-acetyl-glucosamine  (cytosol)
   Genes: QQR05704_1
Subsystem: Escherichia coli serotype O:86 O antigen biosynthesis

1. UDP-N-acetyl-D-glucosamine:undecaprenyl-phosphate N-acetyl-D-glucosamine phosphotransferase, EC 2.7.8.33
   UDP-N-acetylglucosamine + Undecaprenylphosphate ⇌ UMP + Undecaprenyl diphospho N-acetyl-glucosamine  (cytosol)
   Genes: QQR05704_1
Subsystem: Escherichia coli serotype O:104 O antigen biosynthesis

1. UDP-N-acetyl-D-glucosamine:undecaprenyl-phosphate N-acetyl-D-glucosamine phosphotransferase, EC 2.7.8.33
   UDP-N-acetylglucosamine + Undecaprenylphosphate ⇌ UMP + Undecaprenyl diphospho N-acetyl-glucosamine  (cytosol)
   Genes: QQR05704_1
Subsystem: Escherichia coli serotype O:9a O antigen biosynthesis

1. UDP-N-acetyl-D-glucosamine:undecaprenyl-phosphate N-acetyl-D-glucosamine phosphotransferase, EC 2.7.8.33
   UDP-N-acetylglucosamine + Undecaprenylphosphate ⇌ UMP + Undecaprenyl diphospho N-acetyl-glucosamine  (cytosol)
   Genes: QQR05704_1
Subsystem: Escherichia coli serotype O:77/Salmonella enterica serotype O:6,14 O antigen biosynthesis

1. UDP-N-acetyl-D-glucosamine:undecaprenyl-phosphate N-acetyl-D-glucosamine phosphotransferase, EC 2.7.8.33
   UDP-N-acetylglucosamine + Undecaprenylphosphate ⇌ UMP + Undecaprenyl diphospho N-acetyl-glucosamine  (cytosol)
   Genes: QQR05704_1
Subsystem: Salmonella enterica serotype O:18 O antigen biosynthesis

1. UDP-N-acetyl-D-glucosamine:undecaprenyl-phosphate N-acetyl-D-glucosamine phosphotransferase, EC 2.7.8.33
   UDP-N-acetylglucosamine + Undecaprenylphosphate ⇌ UMP + Undecaprenyl diphospho N-acetyl-glucosamine  (cytosol)
   Genes: QQR05704_1
Subsystem: Salmonella enterica serotype O:6,7 O antigen biosynthesis

1. UDP-N-acetyl-D-glucosamine:undecaprenyl-phosphate N-acetyl-D-glucosamine phosphotransferase, EC 2.7.8.33
   UDP-N-acetylglucosamine + Undecaprenylphosphate ⇌ UMP + Undecaprenyl diphospho N-acetyl-glucosamine  (cytosol)
   Genes: QQR05704_1
Subsystem: Escherichia coli serotype O:15 O antigen biosynthesis

1. UDP-N-acetyl-D-glucosamine:undecaprenyl-phosphate N-acetyl-D-glucosamine phosphotransferase, EC 2.7.8.33
   UDP-N-acetylglucosamine + Undecaprenylphosphate ⇌ UMP + Undecaprenyl diphospho N-acetyl-glucosamine  (cytosol)
   Genes: QQR05704_1
Subsystem: Escherichia coli serotype O:7 O antigen biosynthesis

1. UDP-N-acetyl-D-glucosamine:undecaprenyl-phosphate N-acetyl-D-glucosamine phosphotransferase, EC 2.7.8.33
   UDP-N-acetylglucosamine + Undecaprenylphosphate ⇌ UMP + Undecaprenyl diphospho N-acetyl-glucosamine  (cytosol)
   Genes: QQR05704_1
Subsystem: Escherichia coli serotype O:8 O antigen biosynthesis

1. UDP-N-acetyl-D-glucosamine:undecaprenyl-phosphate N-acetyl-D-glucosamine phosphotransferase, EC 2.7.8.33
   UDP-N-acetylglucosamine + Undecaprenylphosphate ⇌ UMP + Undecaprenyl diphospho N-acetyl-glucosamine  (cytosol)
   Genes: QQR05704_1
Subsystem: Escherichia coli serotype O:55/Salmonella enterica serotype O:50 O antigen biosynthesis

1. UDP-N-acetyl-D-glucosamine:undecaprenyl-phosphate N-acetyl-D-glucosamine phosphotransferase, EC 2.7.8.33
   UDP-N-acetylglucosamine + Undecaprenylphosphate ⇌ UMP + Undecaprenyl diphospho N-acetyl-glucosamine  (cytosol)
   Genes: QQR05704_1
Subsystem: Escherichia coli serotype O:56 O antigen biosynthesis

1. UDP-N-acetyl-D-glucosamine:undecaprenyl-phosphate N-acetyl-D-glucosamine phosphotransferase, EC 2.7.8.33
   UDP-N-acetylglucosamine + Undecaprenylphosphate ⇌ UMP + Undecaprenyl diphospho N-acetyl-glucosamine  (cytosol)
   Genes: QQR05704_1
Subsystem: Escherichia coli serotype O:107 O antigen biosynthesis

1. UDP-N-acetyl-D-glucosamine:undecaprenyl-phosphate N-acetyl-D-glucosamine phosphotransferase, EC 2.7.8.33
   UDP-N-acetylglucosamine + Undecaprenylphosphate ⇌ UMP + Undecaprenyl diphospho N-acetyl-glucosamine  (cytosol)
   Genes: QQR05704_1
Subsystem: Escherichia coli serotype O:117 O antigen biosynthesis

1. UDP-N-acetyl-D-glucosamine:undecaprenyl-phosphate N-acetyl-D-glucosamine phosphotransferase, EC 2.7.8.33
   UDP-N-acetylglucosamine + Undecaprenylphosphate ⇌ UMP + Undecaprenyl diphospho N-acetyl-glucosamine  (cytosol)
   Genes: QQR05704_1
Subsystem: Escherichia coli serotype O:111/Salmonella enterica serotype O:35 O antigen biosynthesis

1. UDP-N-acetyl-D-glucosamine:undecaprenyl-phosphate N-acetyl-D-glucosamine phosphotransferase, EC 2.7.8.33
   UDP-N-acetylglucosamine + Undecaprenylphosphate ⇌ UMP + Undecaprenyl diphospho N-acetyl-glucosamine  (cytosol)
   Genes: QQR05704_1
Subsystem: Escherichia coli serotype O:128 O antigen biosynthesis

1. UDP-N-acetyl-D-glucosamine:undecaprenyl-phosphate N-acetyl-D-glucosamine phosphotransferase, EC 2.7.8.33
   UDP-N-acetylglucosamine + Undecaprenylphosphate ⇌ UMP + Undecaprenyl diphospho N-acetyl-glucosamine  (cytosol)
   Genes: QQR05704_1
Subsystem: Escherichia coli serotype O:157/Salmonella enterica serotype O:30 O antigen biosynthesis

1. UDP-N-acetyl-D-glucosamine:undecaprenyl-phosphate N-acetyl-D-glucosamine phosphotransferase, EC 2.7.8.33
   UDP-N-acetylglucosamine + Undecaprenylphosphate ⇌ UMP + Undecaprenyl diphospho N-acetyl-glucosamine  (cytosol)
   Genes: QQR05704_1
Subsystem: Escherichia coli serotype O:152 O antigen biosynthesis

1. UDP-N-acetyl-D-glucosamine:undecaprenyl-phosphate N-acetyl-D-glucosamine phosphotransferase, EC 2.7.8.33
   UDP-N-acetylglucosamine + Undecaprenylphosphate ⇌ UMP + Undecaprenyl diphospho N-acetyl-glucosamine  (cytosol)
   Genes: QQR05704_1
Subsystem: Salmonella enterica serotype O:13 O antigen biosynthesis

1. UDP-N-acetyl-D-glucosamine:undecaprenyl-phosphate N-acetyl-D-glucosamine phosphotransferase, EC 2.7.8.33
   UDP-N-acetylglucosamine + Undecaprenylphosphate ⇌ UMP + Undecaprenyl diphospho N-acetyl-glucosamine  (cytosol)
   Genes: QQR05704_1
Subsystem: Escherichia coli serotype O:127 O antigen biosynthesis

1. UDP-N-acetyl-D-glucosamine:undecaprenyl-phosphate N-acetyl-D-glucosamine phosphotransferase, EC 2.7.8.33
   UDP-N-acetylglucosamine + Undecaprenylphosphate ⇌ UMP + Undecaprenyl diphospho N-acetyl-glucosamine  (cytosol)
   Genes: QQR05704_1
Subsystem: Shigella boydii serotype 6 O antigen biosynthesis

1. UDP-N-acetyl-D-glucosamine:undecaprenyl-phosphate N-acetyl-D-glucosamine phosphotransferase, EC 2.7.8.33
   UDP-N-acetylglucosamine + Undecaprenylphosphate ⇌ UMP + Undecaprenyl diphospho N-acetyl-glucosamine  (cytosol)
   Genes: QQR05704_1
Subsystem: Escherichia coli serotype O:169 O antigen biosynthesis

1. UDP-N-acetyl-D-glucosamine:undecaprenyl-phosphate N-acetyl-D-glucosamine phosphotransferase, EC 2.7.8.33
   UDP-N-acetylglucosamine + Undecaprenylphosphate ⇌ UMP + Undecaprenyl diphospho N-acetyl-glucosamine  (cytosol)
   Genes: QQR05704_1
Subsystem: Escherichia coli serotype O:183/Shigella boydii serotype O:10 O antigen biosynthesis

1. UDP-N-acetyl-D-glucosamine:undecaprenyl-phosphate N-acetyl-D-glucosamine phosphotransferase, EC 2.7.8.33
   UDP-N-acetylglucosamine + Undecaprenylphosphate ⇌ UMP + Undecaprenyl diphospho N-acetyl-glucosamine  (cytosol)
   Genes: QQR05704_1
Subsystem: Escherichia coli serotype O:21/Salmonella enterica serotype O:38 O antigen biosynthesis

1. UDP-N-acetyl-D-glucosamine:undecaprenyl-phosphate N-acetyl-D-glucosamine phosphotransferase, EC 2.7.8.33
   UDP-N-acetylglucosamine + Undecaprenylphosphate ⇌ UMP + Undecaprenyl diphospho N-acetyl-glucosamine  (cytosol)
   Genes: QQR05704_1
Subsystem: Salmonella enterica serotype O:39 O antigen biosynthesis

1. UDP-N-acetyl-D-glucosamine:undecaprenyl-phosphate N-acetyl-D-glucosamine phosphotransferase, EC 2.7.8.33
   UDP-N-acetylglucosamine + Undecaprenylphosphate ⇌ UMP + Undecaprenyl diphospho N-acetyl-glucosamine  (cytosol)
   Genes: QQR05704_1
Subsystem: Escherichia coli serotype O:71/Salmonella enterica serotype O:28ac O antigen biosynthesis

1. UDP-N-acetyl-D-glucosamine:undecaprenyl-phosphate N-acetyl-D-glucosamine phosphotransferase, EC 2.7.8.33
   UDP-N-acetylglucosamine + Undecaprenylphosphate ⇌ UMP + Undecaprenyl diphospho N-acetyl-glucosamine  (cytosol)
   Genes: QQR05704_1
Subsystem: Escherichia coli serotype O:51/Salmonella enterica serotype O:57 O antigen biosynthesis

1. UDP-N-acetyl-D-glucosamine:undecaprenyl-phosphate N-acetyl-D-glucosamine phosphotransferase, EC 2.7.8.33
   UDP-N-acetylglucosamine + Undecaprenylphosphate ⇌ UMP + Undecaprenyl diphospho N-acetyl-glucosamine  (cytosol)
   Genes: QQR05704_1
Subsystem: Escherichia coli serotype O:177 O antigen biosynthesis

1. UDP-N-acetyl-D-glucosamine:undecaprenyl-phosphate N-acetyl-D-glucosamine phosphotransferase, EC 2.7.8.33
   UDP-N-acetylglucosamine + Undecaprenylphosphate ⇌ UMP + Undecaprenyl diphospho N-acetyl-glucosamine  (cytosol)
   Genes: QQR05704_1
Subsystem: Escherichia coli serotype O:9 O antigen biosynthesis

1. UDP-N-acetyl-D-glucosamine:undecaprenyl-phosphate N-acetyl-D-glucosamine phosphotransferase, EC 2.7.8.33
   UDP-N-acetylglucosamine + Undecaprenylphosphate ⇌ UMP + Undecaprenyl diphospho N-acetyl-glucosamine  (cytosol)
   Genes: QQR05704_1
Subsystem: Escherichia coli serotype O:2 O antigen biosynthesis

1. UDP-N-acetyl-D-glucosamine:undecaprenyl-phosphate N-acetyl-D-glucosamine phosphotransferase, EC 2.7.8.33
   UDP-N-acetylglucosamine + Undecaprenylphosphate ⇌ UMP + Undecaprenyl diphospho N-acetyl-glucosamine  (cytosol)
   Genes: QQR05704_1
Subsystem: Escherichia coli serotype O:50 O antigen biosynthesis

1. UDP-N-acetyl-D-glucosamine:undecaprenyl-phosphate N-acetyl-D-glucosamine phosphotransferase, EC 2.7.8.33
   UDP-N-acetylglucosamine + Undecaprenylphosphate ⇌ UMP + Undecaprenyl diphospho N-acetyl-glucosamine  (cytosol)
   Genes: QQR05704_1
Subsystem: Escherichia coli serotype O:149/Shigella boydii serotype O1 O antigen biosynthesis

1. UDP-N-acetyl-D-glucosamine:undecaprenyl-phosphate N-acetyl-D-glucosamine phosphotransferase, EC 2.7.8.33
   UDP-N-acetylglucosamine + Undecaprenylphosphate ⇌ UMP + Undecaprenyl diphospho N-acetyl-glucosamine  (cytosol)
   Genes: QQR05704_1
Subsystem: Escherichia coli serotype O:52 O antigen biosynthesis

1. UDP-N-acetyl-D-glucosamine:undecaprenyl-phosphate N-acetyl-D-glucosamine phosphotransferase, EC 2.7.8.33
   UDP-N-acetylglucosamine + Undecaprenylphosphate ⇌ UMP + Undecaprenyl diphospho N-acetyl-glucosamine  (cytosol)
   Genes: QQR05704_1
Subsystem: Escherichia coli serotype O:49 O antigen biosynthesis

1. 1,4-alpha-glucan branching enzyme (glycogen -> bglycogen), EC 2.4.1.18
   branching glycogen → Glycogen  (cytosol)
   Genes: QQR06902_1
2. 1,4-alpha-glucan branching enzyme, EC 2.4.1.18
   Amylose ⇌ Glycogen  (cytosol)
   Genes: QQR06902_1
Subsystem: glycogen biosynthesis II (from UDP-D-Glucose)

1. ATP:(R)-glycerate 2-phosphotransferase, EC 2.7.1.165
   ATP + Glycerate → H+ + ADP + 2-Phospho-D-glycerate  (cytosol)
   Genes: QQR04740_1
Subsystem: 2-O-alpha-mannosyl-D-glycerate degradation

1. acetyl-CoA:acetoin O-acetyltransferase, EC 2.3.1.190
   NAD + CoA + ACTN → H+ + NADH + Acetyl-CoA + Acetaldehyde  (cytosol)
   Genes: (QQR05074_1 or QQR06422_1) and (QQR06423_1 or QQR07784_1)
Subsystem: acetoin degradation

1. malolactic enzyme, EC 4.1.1.101
   H+ + L-Malate → CO2 + L-Lactate  (cytosol)
   Genes: QQR04700_1 or QQR07522_1
Subsystem: L-malate degradation I

1. 3-hydroxypropionate:NADP+ oxidoreductase, EC 1.1.1.298
   H+ + NADPH + 3-Oxopropanoate → NADP + Hydracrylic acid  (cytosol)
   Genes: QQR04685_1
Subsystem: uracil degradation III

1. electron bifurcating hydrogenase (NAD, ferredoxin), EC 1.12.1.4
   3 H+ + NADH + 2 Reducedferredoxin → NAD + 2 Oxidizedferredoxin + 2 H2  (cytosol)
   Genes: QQR07037_1 and (QQR07038_1 or QQR07565_1)
Subsystem: hydrogen production I

1. BAI3OXO-OXRED-RXN, EC 1.3.1.115
   NAD + 3-dehydrocholoyl-CoA → H+ + NADH + 3-dehydro-delta4-choloyl-CoA  (cytosol)
   Genes: QQR04759_1 or QQR05071_1 or QQR07781_1
2. 3-oxocholoyl-CoA 4-desaturase, EC 1.3.1.115
   NAD + 3-dehydrochenodeoxycholoyl-CoA ⇌ H+ + NADH + 7alpha-hydroxy-3-oxochol-4-en-24-oyl-CoA  (cytosol)
   Genes: QQR04759_1 or QQR05071_1 or QQR07781_1
Subsystem: bile acid 7alpha-dehydroxylation

1. ADP-ribose 1''-phosphate phosphohydrolase, EC 3.1.3.84
   H2O + ADP ribose 1''-phosphate → Phosphate + ADPribose  (cytosol)
Subsystem: tRNA splicing I

1. RXN-8807, EC 2.8.3.18
   Acetyl-CoA + Succinate ⇌ Acetate + Succinyl-CoA  (cytosol)
   Genes: QQR06298_1 or QQR07520_1
Subsystem: acetate formation from acetyl-CoA (succinate)

1. RXN-9787, EC 2.8.1.7
   L-Cysteine + a [ThiI sulfur-carrier protein]-L-cysteine → L-Alanine + a ThiI persulfide  (cytosol)
   Genes: QQR04509_1 or QQR05690_1 or QQR06907_1
2. RXN-9788, EC 2.8.1.7
   2 Reducedferredoxin + a ThiI persulfide + Adenylated-ThiS-Proteins → AMP + 2 Oxidizedferredoxin + a [ThiI sulfur-carrier protein]-L-cysteine + C-terminal Gly-NH-CH(2)-C(O)SH residue  (cytosol)
   Genes: QQR04509_1 or QQR05690_1 or QQR06907_1
Subsystem: L-alanine biosynthesis III

1. RXN-9787, EC 2.8.1.7
   L-Cysteine + a [ThiI sulfur-carrier protein]-L-cysteine → L-Alanine + a ThiI persulfide  (cytosol)
   Genes: QQR04509_1 or QQR05690_1 or QQR06907_1
2. RXN-9788, EC 2.8.1.7
   2 Reducedferredoxin + a ThiI persulfide + Adenylated-ThiS-Proteins → AMP + 2 Oxidizedferredoxin + a [ThiI sulfur-carrier protein]-L-cysteine + C-terminal Gly-NH-CH(2)-C(O)SH residue  (cytosol)
   Genes: QQR04509_1 or QQR05690_1 or QQR06907_1
Subsystem: molybdopterin biosynthesis

1. RXN-9787, EC 2.8.1.7
   L-Cysteine + a [ThiI sulfur-carrier protein]-L-cysteine → L-Alanine + a ThiI persulfide  (cytosol)
   Genes: QQR04509_1 or QQR05690_1 or QQR06907_1
2. RXN-9788, EC 2.8.1.7
   2 Reducedferredoxin + a ThiI persulfide + Adenylated-ThiS-Proteins → AMP + 2 Oxidizedferredoxin + a [ThiI sulfur-carrier protein]-L-cysteine + C-terminal Gly-NH-CH(2)-C(O)SH residue  (cytosol)
   Genes: QQR04509_1 or QQR05690_1 or QQR06907_1
Subsystem: [2Fe-2S] iron-sulfur cluster biosynthesis

1. RXN-9787, EC 2.8.1.7
   L-Cysteine + a [ThiI sulfur-carrier protein]-L-cysteine → L-Alanine + a ThiI persulfide  (cytosol)
   Genes: QQR04509_1 or QQR05690_1 or QQR06907_1
2. RXN-9788, EC 2.8.1.7
   2 Reducedferredoxin + a ThiI persulfide + Adenylated-ThiS-Proteins → AMP + 2 Oxidizedferredoxin + a [ThiI sulfur-carrier protein]-L-cysteine + C-terminal Gly-NH-CH(2)-C(O)SH residue  (cytosol)
   Genes: QQR04509_1 or QQR05690_1 or QQR06907_1
Subsystem: tRNA-uridine 2-thiolation and selenation (bacteria)

1. RXN-9787, EC 2.8.1.7
   L-Cysteine + a [ThiI sulfur-carrier protein]-L-cysteine → L-Alanine + a ThiI persulfide  (cytosol)
   Genes: QQR04509_1 or QQR05690_1 or QQR06907_1
2. RXN-9788, EC 2.8.1.7
   2 Reducedferredoxin + a ThiI persulfide + Adenylated-ThiS-Proteins → AMP + 2 Oxidizedferredoxin + a [ThiI sulfur-carrier protein]-L-cysteine + C-terminal Gly-NH-CH(2)-C(O)SH residue  (cytosol)
   Genes: QQR04509_1 or QQR05690_1 or QQR06907_1
Subsystem: bis(guanylyl molybdopterin) cofactor sulfurylation

1. RXN-9787, EC 2.8.1.7
   L-Cysteine + a [ThiI sulfur-carrier protein]-L-cysteine → L-Alanine + a ThiI persulfide  (cytosol)
   Genes: QQR04509_1 or QQR05690_1 or QQR06907_1
2. RXN-9788, EC 2.8.1.7
   2 Reducedferredoxin + a ThiI persulfide + Adenylated-ThiS-Proteins → AMP + 2 Oxidizedferredoxin + a [ThiI sulfur-carrier protein]-L-cysteine + C-terminal Gly-NH-CH(2)-C(O)SH residue  (cytosol)
   Genes: QQR04509_1 or QQR05690_1 or QQR06907_1
Subsystem: cytidylyl molybdenum cofactor sulfurylation

1. choline trimethylamine-lyase (acetaldehyde-forming), EC 4.3.99.4
   Choline → Acetaldehyde + (CH3)3N  (cytosol)
   Genes: QQR07503_1
Subsystem: choline degradation III

1. 3-dehydro-bile acid Δ4,6-reductase, EC 1.3.1.116
   H+ + NADH + 12alpha-Hydroxy-3-oxochola-4,6-dienoate → NAD + 12-alpha-hydroxy-3 oxochol-4-enoate  (cytosol)
   Genes: QQR04759_1 or QQR05071_1 or QQR07781_1
2. 3-dehydro-bile acid Δ4,6-reductase, EC 1.3.1.116
   H+ + NADH + 3-oxochol-4,6-dienoate-c0 → NAD + 3-oxochol-4-en-24-oate-c0  (cytosol)
   Genes: QQR04759_1 or QQR05071_1 or QQR07781_1
Subsystem: bile acid 7beta-dehydroxylation

1. Coupled NADP reduction via ferredoxin and NADH (Nfn), EC 1.6.1.4
   H+ + NADH + 2 NADP + 2 Reducedferredoxin → NAD + 2 NADPH + 2 Oxidizedferredoxin  (cytosol)
   Genes: QQR06094_1
Subsystem: NADP-RED-FD-NADH

1. Na(+)-translocating ferredoxin:NAD(+) oxidoreductase complex
   H+ [cytosol] + NAD [cytosol] + 2 Na+ [cytosol] + 2 Reducedferredoxin [cytosol] → NADH [cytosol] + 2 Na+ [extracellular space] + 2 Oxidizedferredoxin [cytosol]
   Genes: (QQR05175_1 or QQR05648_1) and (QQR05176_1 or QQR05647_1) and QQR05179_1 and QQR05180_1
Subsystem: NA-TRANSLOCATING-RNF